Metabolic pathways - Sander lucioperca (pikeperch) (part 6 of 14)
KEGG pathway sluc01100
Organism: Sander lucioperca (pikeperch) (Eukaryotes > Animals > Fishes > other Teleostei)
Derived from the reference map by orthology, which does not show that the pathway is active here.

## GABA biosynthesis, eukaryotes, putrescine => GABA (module M00135, complete in this genome)
3) N4-Acetylaminobutanal <=> 4-Acetamidobutanoate. N4-Acetylaminobutanal + NAD+ + H2O <=> 4-Acetamidobutanoate + NADH + H+ (R05050, EC 1.2.1.3). Catalysed by aldehyde dehydrogenase (NAD+): aldh3a2b (116037051), 116040311, 116040325, aldh16a1 (116063902), 116066639; aldehyde dehydrogenase family 9 member A1: 116039685, aldh9a1b (116045793); aldehyde dehydrogenase family 7 member A1: aldh7a1.
4) 4-Acetamidobutanoate <=> 4-Aminobutanoate. Reaction R01987. No gene is listed for this step.

## Lactosylceramide biosynthesis (module M00066, complete in this genome)
1) N-Acylsphingosine <=> Glucosylceramide. UDP-glucose + N-Acylsphingosine <=> UDP + Glucosylceramide (R01497, EC 2.4.1.80). Catalysed by ceramide glucosyltransferase: ugcg (116057128).
2) Glucosylceramide <=> Lactosylceramide. Glucosylceramide + UDP-alpha-D-galactose <=> Lactosylceramide + UDP (R03354, EC 2.4.1.274). Catalysed by beta-1,4-galactosyltransferase 6: b4galt6 (116058871); beta-1,4-galactosyltransferase 5: b4galt5 (116062195).

## Glutathione biosynthesis, glutamate => glutathione (module M00118, complete in this genome)
1) L-Glutamate <=> gamma-L-Glutamyl-L-cysteine. ATP + L-Glutamate + L-Cysteine <=> ADP + Orthophosphate + gamma-L-Glutamyl-L-cysteine (R00894, EC 6.3.2.2). Catalysed by glutamate---cysteine ligase catalytic subunit: gclc (116052817); glutamate---cysteine ligase regulatory subunit: gclm (116055255).
2) gamma-L-Glutamyl-L-cysteine <=> Glutathione. ATP + gamma-L-Glutamyl-L-cysteine + Glycine <=> ADP + Orthophosphate + Glutathione (R00497, EC 6.3.2.3). Catalysed by glutathione synthase: gss (116040953).

## Cholecalciferol biosynthesis (module M00103, complete in this genome)
1) 7-Dehydrocholesterol <=> Vitamin D3. 7-Dehydrocholesterol + hn <=> Vitamin D3 (R03311). Non-enzymatic.
2) Vitamin D3 <=> Calcidiol. Calcidiol + [Oxidized NADPH---hemoprotein reductase] + H2O <=> Vitamin D3 + [Reduced NADPH---hemoprotein reductase] + Oxygen (R03611, EC 1.14.14.24). Catalysed by vitamin D 25-hydroxylase: cyp2r1 (116067667).
3) Calcidiol <=> Calcitriol. Calcidiol + 2 Reduced adrenal ferredoxin + 2 H+ + Oxygen <=> Calcitriol + Oxidized adrenal ferredoxin + H2O (R03610, EC 1.14.15.18). Catalysed by calcidiol 1-monooxygenase (25-hydroxyvitamin D3 1alpha-hydroxylase): cyp27b1 (116066246).

## Sphingosine degradation (module M00100, complete in this genome)
1) Sphingosine <=> Sphingosine 1-phosphate. Sphingosine + ATP <=> Sphingosine 1-phosphate + ADP (R01926, EC 2.7.1.91). Catalysed by sphingosine kinase: sphk2 (116049607).
2) Sphingosine 1-phosphate <=> Ethanolamine phosphate. Sphingosine 1-phosphate <=> Ethanolamine phosphate + Hexadecenal (R06516, EC 4.1.2.27). Catalysed by sphinganine-1-phosphate aldolase: sgpl1 (116039393).

## Glycosphingolipid biosynthesis, lacto-series, LacCer => Lc4Cer (module M00070, complete in this genome)
1) Lactosylceramide <=> Lc3Cer. UDP-N-acetyl-D-glucosamine + Lactosylceramide <=> UDP + Lc3Cer (R05971, EC 2.4.1.206). Catalysed by beta-1,3-N-acetylglucosaminyltransferase 5: b3gnt5b (116046159).
2) Lc3Cer <=> Lc4Cer. UDP-D-galactose + Lc3Cer <=> UDP + Lc4Cer (R06006, EC 2.4.1.86). Catalysed by beta-1,3-galactosyltransferase 1: 116044781, b3galt1b (116048965); beta-1,3-galactosyltransferase 2: 116046155, 116067284.

## Glycogen degradation, glycogen => glucose-6P (module M00855, complete in this genome)
1) Starch <=> D-Glucose 1-phosphate. Starch + Orthophosphate <=> Amylose + D-Glucose 1-phosphate (R02111, EC 2.4.1.1). Catalysed by glycogen phosphorylase: pygmb (116043442), pygl (116057409), 116064922; glycogen debranching enzyme: agla (116043967), 116055780.
2) D-Glucose 1-phosphate <=> D-Glucose 6-phosphate (R08639, EC 5.4.2.2). Catalysed by phosphoglucomutase: pgm1, 116045783.

## GDP-L-Fuc biosynthesis, L-Fuc => GDP-L-Fuc (module M01001, complete in this genome)
1) L-Fucose <=> L-Fucose 1-phosphate. ATP + L-Fucose <=> ADP + L-Fucose 1-phosphate (R03161, EC 2.7.1.52). Catalysed by fucokinase: 116059836.
2) L-Fucose 1-phosphate <=> GDP-L-fucose. GTP + L-Fucose 1-phosphate <=> Diphosphate + GDP-L-fucose (R01951, EC 2.7.7.30). Catalysed by fucose-1-phosphate guanylyltransferase: fpgt (116063333).

## Bile acid biosynthesis, cholesterol => cholate/chenodeoxycholate (module M00104, partly present)
1) Cholesterol <=> 7alpha-Hydroxycholesterol. Cholesterol + Oxygen + [Reduced NADPH---hemoprotein reductase] <=> 7alpha-Hydroxycholesterol + [Oxidized NADPH---hemoprotein reductase] + H2O (R01463, EC 1.14.14.23). Catalysed by cholesterol 7alpha-monooxygenase: cyp7a1 (116043932).
2) 7alpha-Hydroxycholesterol <=> 7alpha-Hydroxycholest-4-en-3-one. 7alpha-Hydroxycholesterol + NAD+ <=> 7alpha-Hydroxycholest-4-en-3-one + NADH + H+ (R04263, EC 1.1.1.181). Catalysed by cholest-5-ene-3beta,7alpha-diol 3beta-dehydrogenase: hsd3b7 (116063863).
3) 7alpha-Hydroxycholest-4-en-3-one <=> 4-Cholesten-7alpha,12alpha-diol-3-one. 7alpha-Hydroxycholest-4-en-3-one + [Reduced NADPH---hemoprotein reductase] + Oxygen <=> 4-Cholesten-7alpha,12alpha-diol-3-one + [Oxidized NADPH---hemoprotein reductase] + H2O (R04826, EC 1.14.14.139). Catalysed by sterol 12-alpha-hydroxylase: 116045967.
4) 4-Cholesten-7alpha,12alpha-diol-3-one <=> 7alpha,12alpha-Dihydroxy-5beta-cholestan-3-one. 7alpha,12alpha-Dihydroxy-5beta-cholestan-3-one + NADP+ <=> 4-Cholesten-7alpha,12alpha-diol-3-one + NADPH + H+ (R04823, EC 1.3.1.3). Catalysed by 3-oxo-5-beta-steroid 4-dehydrogenase: 116039770.
5) 7alpha,12alpha-Dihydroxy-5beta-cholestan-3-one <=> 3alpha,7alpha,12alpha-Trihydroxy-5beta-cholestane. Reaction R04824 or R04825. No gene is listed for this step.
6) 3alpha,7alpha,12alpha-Trihydroxy-5beta-cholestane <=> 3alpha,7alpha,12alpha,26-Tetrahydroxy-5beta-cholestane. 3alpha,7alpha,12alpha-Trihydroxy-5beta-cholestane + Oxygen + 2 H+ + 2 Reduced adrenal ferredoxin <=> 3alpha,7alpha,12alpha,26-Tetrahydroxy-5beta-cholestane + H2O + 2 Oxidized adrenal ferredoxin (R04807, EC 1.14.15.15). Catalysed by cholestanetriol 26-monooxygenase: si:dkey-91i10.3 (116033996), si:ch211-113j14.1 (116044772).
7) 3alpha,7alpha,12alpha,26-Tetrahydroxy-5beta-cholestane <=> 3alpha,7alpha,12alpha-Trihydroxy-5beta-cholestan-26-al (R08759, EC 1.14.15.15). Catalysed by cholestanetriol 26-monooxygenase: si:dkey-91i10.3, si:ch211-113j14.1.
8) 3alpha,7alpha,12alpha-Trihydroxy-5beta-cholestan-26-al <=> 3alpha,7alpha,12alpha-Trihydroxy-5beta-cholestanoate. 3alpha,7alpha,12alpha-Trihydroxy-5beta-cholestan-26-al + Oxygen + 2 H+ + 2 Reduced adrenal ferredoxin <=> 3alpha,7alpha,12alpha-Trihydroxy-5beta-cholestanoate + H2O + 2 Oxidized adrenal ferredoxin (R08761, EC 1.14.15.15). Catalysed by cholestanetriol 26-monooxygenase: si:dkey-91i10.3, si:ch211-113j14.1.
9) 3alpha,7alpha,12alpha-Trihydroxy-5beta-cholestanoate <=> (25R)-3alpha,7alpha,12alpha-Trihydroxy-5beta-cholestan-26-oyl-CoA. Reaction R08733. No gene is listed for this step.
10) (25R)-3alpha,7alpha,12alpha-Trihydroxy-5beta-cholestan-26-oyl-CoA <=> (25S)-3alpha,7alpha,12alpha-Trihydroxy-5beta-cholestan-26-oyl-CoA (R08734, EC 5.1.99.4). Catalysed by alpha-methylacyl-CoA racemase: amacr (116062876).
11) (25S)-3alpha,7alpha,12alpha-Trihydroxy-5beta-cholestan-26-oyl-CoA <=> (24E)-3alpha,7alpha,12alpha-Trihydroxy-5beta-cholest-24-enoyl-CoA. Reaction R08735. No gene is listed for this step.
12) (24E)-3alpha,7alpha,12alpha-Trihydroxy-5beta-cholest-24-enoyl-CoA <=> (24R,25R)-3alpha,7alpha,12alpha,24-Tetrahydroxy-5beta-cholestanoyl-CoA. (24R,25R)-3alpha,7alpha,12alpha,24-Tetrahydroxy-5beta-cholestanoyl-CoA <=> (24E)-3alpha,7alpha,12alpha-Trihydroxy-5beta-cholest-24-enoyl-CoA + H2O (R04813, EC 4.2.1.107). Catalysed by (3R)-3-hydroxyacyl-CoA dehydrogenase / 3a,7a,12a-trihydroxy-5b-cholest-24-enoyl-CoA hydratase / enoyl-CoA hydratase 2: hsd17b4.
13) (24R,25R)-3alpha,7alpha,12alpha,24-Tetrahydroxy-5beta-cholestanoyl-CoA <=> 3alpha,7alpha,12alpha-Trihydroxy-5beta-24-oxocholestanoyl-CoA. (24R,25R)-3alpha,7alpha,12alpha,24-Tetrahydroxy-5beta-cholestanoyl-CoA + NAD+ <=> 3alpha,7alpha,12alpha-Trihydroxy-5beta-24-oxocholestanoyl-CoA + NADH + H+ (R04812, EC 1.1.1.-). Catalysed by (3R)-3-hydroxyacyl-CoA dehydrogenase / 3a,7a,12a-trihydroxy-5b-cholest-24-enoyl-CoA hydratase / enoyl-CoA hydratase 2: hsd17b4.
14) 3alpha,7alpha,12alpha-Trihydroxy-5beta-24-oxocholestanoyl-CoA <=> Choloyl-CoA. Propanoyl-CoA + Choloyl-CoA <=> CoA + 3alpha,7alpha,12alpha-Trihydroxy-5beta-24-oxocholestanoyl-CoA (R03719, EC 2.3.1.176). Catalysed by sterol carrier protein 2: scp2a.
15) Choloyl-CoA <=> Cholic acid. Choloyl-CoA + H2O <=> Cholic acid + CoA (R07296, EC 3.1.2.27). Catalysed by bile acid-CoA:amino acid N-acyltransferase: 116066678; acyl-CoA thioesterase 8: acot8 (116037096).
16) From the product of step 2: 7alpha-Hydroxycholest-4-en-3-one <=> 7alpha-Hydroxy-5beta-cholestan-3-one. 7alpha-Hydroxy-5beta-cholestan-3-one + NADP+ <=> 7alpha-Hydroxycholest-4-en-3-one + NADPH + H+ (R04817, EC 1.3.1.3). Catalysed by 3-oxo-5-beta-steroid 4-dehydrogenase: 116039770.
17) 7alpha-Hydroxy-5beta-cholestan-3-one <=> 3alpha,7alpha-Dihydroxy-5beta-cholestane. Reaction R04818 or R04819. No gene is listed for this step.
18) 3alpha,7alpha-Dihydroxy-5beta-cholestane <=> 3alpha,7alpha,26-Trihydroxy-5beta-cholestane. 3alpha,7alpha-Dihydroxy-5beta-cholestane + Oxygen + 2 H+ + 2 Reduced adrenal ferredoxin <=> 3alpha,7alpha,26-Trihydroxy-5beta-cholestane + H2O + 2 Oxidized adrenal ferredoxin (R04806, EC 1.14.15.15). Catalysed by cholestanetriol 26-monooxygenase: si:dkey-91i10.3, si:ch211-113j14.1.
19) 3alpha,7alpha,26-Trihydroxy-5beta-cholestane <=> 3alpha,7alpha-Dihydroxy-5beta-cholestan-26-al (R08758, EC 1.14.15.15). Catalysed by cholestanetriol 26-monooxygenase: si:dkey-91i10.3, si:ch211-113j14.1.
20) 3alpha,7alpha-Dihydroxy-5beta-cholestan-26-al <=> 3alpha,7alpha-Dihydroxy-5beta-cholestanate. 3alpha,7alpha-Dihydroxy-5beta-cholestan-26-al + Oxygen + 2 H+ + 2 Reduced adrenal ferredoxin <=> 3alpha,7alpha-Dihydroxy-5beta-cholestanate + H2O + 2 Oxidized adrenal ferredoxin (R08760, EC 1.14.15.15). Catalysed by cholestanetriol 26-monooxygenase: si:dkey-91i10.3, si:ch211-113j14.1.
21) 3alpha,7alpha-Dihydroxy-5beta-cholestanate <=> (25R)-3alpha,7alpha-Dihydroxy-5beta-cholestanoyl-CoA. Reaction R08738. No gene is listed for this step.
22) (25R)-3alpha,7alpha-Dihydroxy-5beta-cholestanoyl-CoA <=> (25S)-3alpha,7alpha-Dihydroxy-5beta-cholestanoyl-CoA (R08739, EC 5.1.99.4). Catalysed by alpha-methylacyl-CoA racemase: amacr.
23) (25S)-3alpha,7alpha-Dihydroxy-5beta-cholestanoyl-CoA <=> (24E)-3alpha,7alpha-Dihydroxy-5beta-cholest-24-enoyl-CoA. Reaction R08740. No gene is listed for this step.
24) (24E)-3alpha,7alpha-Dihydroxy-5beta-cholest-24-enoyl-CoA <=> (24R,25R)-3alpha,7alpha,24-Trihydroxy-5beta-cholestanoyl-CoA. (24E)-3alpha,7alpha-Dihydroxy-5beta-cholest-24-enoyl-CoA + H2O <=> (24R,25R)-3alpha,7alpha,24-Trihydroxy-5beta-cholestanoyl-CoA (R04809, EC 4.2.1.107). Catalysed by (3R)-3-hydroxyacyl-CoA dehydrogenase / 3a,7a,12a-trihydroxy-5b-cholest-24-enoyl-CoA hydratase / enoyl-CoA hydratase 2: hsd17b4.
25) (24R,25R)-3alpha,7alpha,24-Trihydroxy-5beta-cholestanoyl-CoA <=> 3alpha,7alpha-Dihydroxy-5beta-24-oxocholestanoyl-CoA. (24R,25R)-3alpha,7alpha,24-Trihydroxy-5beta-cholestanoyl-CoA + NAD+ <=> 3alpha,7alpha-Dihydroxy-5beta-24-oxocholestanoyl-CoA + NADH + H+ (R04810, EC 1.1.1.-). Catalysed by (3R)-3-hydroxyacyl-CoA dehydrogenase / 3a,7a,12a-trihydroxy-5b-cholest-24-enoyl-CoA hydratase / enoyl-CoA hydratase 2: hsd17b4.
26) 3alpha,7alpha-Dihydroxy-5beta-24-oxocholestanoyl-CoA <=> Chenodeoxycholoyl-CoA. Propanoyl-CoA + Chenodeoxycholoyl-CoA <=> CoA + 3alpha,7alpha-Dihydroxy-5beta-24-oxocholestanoyl-CoA (R04811, EC 2.3.1.176). Catalysed by sterol carrier protein 2: scp2a.
27) Chenodeoxycholoyl-CoA <=> Chenodeoxycholate. Chenodeoxycholate + CoA <=> Chenodeoxycholoyl-CoA + H2O (R03974, EC 3.1.2.27). Catalysed by bile acid-CoA:amino acid N-acyltransferase: 116066678; acyl-CoA thioesterase 8: acot8.

## Photorespiration (module M00532, partly present)
1) D-Ribulose 1,5-bisphosphate <=> 2-Phosphoglycolate + 3-Phospho-D-glycerate. Reaction R03140. No gene is listed for this step.
2) 2-Phosphoglycolate <=> Glycolate. 2-Phosphoglycolate + H2O <=> Glycolate + Orthophosphate (R01334, EC 3.1.3.18). Catalysed by phosphoglycolate phosphatase: pgp (116044275).
3) Glycolate + Oxygen <=> Glyoxylate + Hydrogen peroxide (R00475, EC 1.1.3.15). Catalysed by (S)-2-hydroxy-acid oxidase: hao1 (116045091), hao2 (116059009).
4) Hydrogen peroxide => Oxygen. 2 Hydrogen peroxide <=> Oxygen + 2 H2O (R00009, EC 1.11.1.6). Catalysed by catalase: cat (116062156).
5) From the product of step 3: Glyoxylate + L-Glutamate <=> 2-Oxoglutarate + Glycine. Glycine + 2-Oxoglutarate <=> Glyoxylate + L-Glutamate (R00372, EC 2.6.1.44). Catalysed by alanine-glyoxylate transaminase / (R)-3-amino-2-methylpropionate-pyruvate transaminase: agxt2 (116062799); alanine-glyoxylate transaminase / serine-glyoxylate transaminase / serine-pyruvate transaminase: agxtb (116046104), agxta (116063288).
- Alternative to step 5: Glyoxylate <=> Glycine. L-Alanine + Glyoxylate <=> Pyruvate + Glycine (R00369, EC 2.6.1.44). Catalysed by alanine-glyoxylate transaminase / (R)-3-amino-2-methylpropionate-pyruvate transaminase: agxt2; alanine-glyoxylate transaminase / serine-glyoxylate transaminase / serine-pyruvate transaminase: agxtb, agxta.
6) Glycine <=> L-Serine. Reaction R00945 (116040773, shmt2, shmt1), as in step 1 of module M00141.
7) L-Serine + Glyoxylate <=> Hydroxypyruvate + Glycine (R00588, EC 2.6.1.45). Catalysed by alanine-glyoxylate transaminase / serine-glyoxylate transaminase / serine-pyruvate transaminase: agxtb, agxta.
8) Hydroxypyruvate <=> D-Glycerate. D-Glycerate + NAD+ <=> Hydroxypyruvate + NADH + H+ (R01388, EC 1.1.1.81). Catalysed by glyoxylate/hydroxypyruvate reductase: grhprb (116040490), grhpra (116064385). Alternatively: D-Glycerate + NADP+ <=> Hydroxypyruvate + NADPH + H+ (R01392, EC 1.1.1.79, 1.1.1.81). Catalysed by glyoxylate/hydroxypyruvate reductase: grhprb, grhpra.
9) D-Glycerate <=> 3-Phospho-D-glycerate. Reaction R01514. No gene is listed for this step.
10) From the product of step 7: Glycine <=> Ammonia. Reaction R01221 (gldc, dldh, amt, gcshb, 116045713), as in step 4 of module M00621.

## Tetrahydrofolate biosynthesis, GTP => THF (module M00126, partly present)
1) GTP <=> Formamidopyrimidine nucleoside triphosphate. Reaction R00428 (gch2, gch1), as in step 1 of module M00842.
2) Formamidopyrimidine nucleoside triphosphate <=> 2,5-Diaminopyrimidine nucleoside triphosphate. Reaction R05046 (gch2, gch1), as in step 2 of module M00842.
3) 2,5-Diaminopyrimidine nucleoside triphosphate <=> 2,5-Diamino-6-(5'-triphosphoryl-3',4'-trihydroxy-2'-oxopentyl)-amino-4-oxopyrimidine. Reaction R05048 (gch2, gch1), as in step 3 of module M00842.
4) 2,5-Diamino-6-(5'-triphosphoryl-3',4'-trihydroxy-2'-oxopentyl)-amino-4-oxopyrimidine <=> 7,8-Dihydroneopterin 3'-triphosphate. Reaction R04639 (gch2, gch1), as in step 4 of module M00842.
5) 7,8-Dihydroneopterin 3'-triphosphate <=> Dihydroneopterin phosphate. Reaction R04638. No gene is listed for this step.
6) Dihydroneopterin phosphate <=> 7,8-Dihydroneopterin. Reaction R04621. No gene is listed for this step.
- Alternative to steps 5-6: 7,8-Dihydroneopterin 3'-triphosphate <=> 7,8-Dihydroneopterin. 7,8-Dihydroneopterin 3'-triphosphate + 3 H2O <=> 7,8-Dihydroneopterin + 3 Orthophosphate (R04620, EC 3.1.3.1). Catalysed by alkaline phosphatase: alp3 (116038851), alpl (116051518), 116055366, 116055367.
7) 7,8-Dihydroneopterin <=> 6-(Hydroxymethyl)-7,8-dihydropterin. Reaction R03504. No gene is listed for this step.
8) 6-(Hydroxymethyl)-7,8-dihydropterin <=> 6-Hydroxymethyl-7,8-dihydropterin diphosphate. Reaction R03503. No gene is listed for this step.
9) From the product of step 7: 6-(Hydroxymethyl)-7,8-dihydropterin <=> Dihydropteroate. Reaction R03066. No gene is listed for this step.
10) From the product of step 8: 6-Hydroxymethyl-7,8-dihydropterin diphosphate <=> Dihydropteroate. Reaction R03067. No gene is listed for this step.
11) Dihydropteroate <=> Dihydrofolate. ATP + Dihydropteroate + L-Glutamate <=> ADP + Orthophosphate + Dihydrofolate (R02237, EC 6.3.2.17). Catalysed by folylpolyglutamate synthase: fpgs (116041388).
12) Dihydrofolate <=> Tetrahydrofolate. Tetrahydrofolate + NAD+ <=> Dihydrofolate + NADH + H+ (R00936, EC 1.5.1.3). Catalysed by dihydrofolate reductase: zgc:153031 (116038781), dhfr (116043634). Alternatively: Tetrahydrofolate + NADP+ <=> Dihydrofolate + NADPH + H+ (R00939, EC 1.5.1.3). Catalysed by dihydrofolate reductase: zgc:153031, dhfr.

## De novo pyrimidine biosynthesis, glutamine (+ PRPP) => UMP (module M00051, partly present)
1) L-Glutamine <=> Carbamoyl phosphate. 2 ATP + L-Glutamine + HCO3- + H2O <=> 2 ADP + Orthophosphate + L-Glutamate + Carbamoyl phosphate (R00575, EC 6.3.5.5). Catalysed by carbamoyl-phosphate synthase / aspartate carbamoyltransferase / dihydroorotase: cad (116060328).
2) Carbamoyl phosphate <=> N-Carbamoyl-L-aspartate. Carbamoyl phosphate + L-Aspartate <=> Orthophosphate + N-Carbamoyl-L-aspartate (R01397, EC 2.1.3.2). Catalysed by carbamoyl-phosphate synthase / aspartate carbamoyltransferase / dihydroorotase: cad.
3) N-Carbamoyl-L-aspartate <=> (S)-Dihydroorotate. (S)-Dihydroorotate + H2O <=> N-Carbamoyl-L-aspartate (R01993, EC 3.5.2.3). Catalysed by carbamoyl-phosphate synthase / aspartate carbamoyltransferase / dihydroorotase: cad.
4) (S)-Dihydroorotate <=> Orotate. (S)-Dihydroorotate + Quinone <=> Orotate + Hydroquinone (R01868, EC 1.3.5.2). Catalysed by dihydroorotate dehydrogenase: dhodh (116034004).
5) Orotate + 5-Phospho-alpha-D-ribose 1-diphosphate <=> Orotidine 5'-phosphate. Orotidine 5'-phosphate + Diphosphate <=> Orotate + 5-Phospho-alpha-D-ribose 1-diphosphate (R01870, EC 2.4.2.10). Catalysed by uridine monophosphate synthetase: umps (116037783).
6) Orotidine 5'-phosphate <=> UMP. Orotidine 5'-phosphate <=> UMP + CO2 (R00965, EC 4.1.1.23). Catalysed by uridine monophosphate synthetase: umps.

## Malonate semialdehyde pathway, propanoyl-CoA => acetyl-CoA (module M00013, partly present)
1) Propanoyl-CoA <=> Propenoyl-CoA. Electron-transferring flavoprotein + Propanoyl-CoA <=> Reduced electron-transferring flavoprotein + Propenoyl-CoA (R04432, EC 1.3.8.1). Catalysed by butyryl-CoA dehydrogenase: acads. Alternatively: Propanoyl-CoA + Oxygen <=> Propenoyl-CoA + Hydrogen peroxide (R12356, EC 1.3.3.6). Catalysed by acyl-CoA oxidase: acox1, 116043880, 116043891.
2) Propenoyl-CoA <=> 3-Hydroxypropionyl-CoA. 3-Hydroxypropionyl-CoA <=> Propenoyl-CoA + H2O (R03045, EC 4.2.1.17). Catalysed by enoyl-CoA hydratase: echs1; enoyl-CoA hydratase / 3-hydroxyacyl-CoA dehydrogenase / 3,2-trans-enoyl-CoA isomerase: ehhadh; enoyl-CoA hydratase / long-chain 3-hydroxyacyl-CoA dehydrogenase: hadhab, hadhaa.
3) 3-Hydroxypropionyl-CoA <=> 3-Hydroxypropanoate. 3-Hydroxypropanoate + CoA <=> 3-Hydroxypropionyl-CoA + H2O (R03158, EC 3.1.2.4). Catalysed by 3-hydroxyisobutyryl-CoA hydrolase: hibch (116053526).
4) 3-Hydroxypropanoate <=> 3-Oxopropanoate. Reaction R01608. No gene is listed for this step.
5) 3-Oxopropanoate <=> Acetyl-CoA. 3-Oxopropanoate + CoA + NAD+ <=> Acetyl-CoA + CO2 + NADH + H+ (R00705, EC 1.2.1.18, 1.2.1.27). Catalysed by malonate-semialdehyde dehydrogenase (acetylating) / methylmalonate-semialdehyde dehydrogenase: aldh6a1 (116035562), 116057921. Alternatively: 3-Oxopropanoate + CoA + NADP+ <=> Acetyl-CoA + CO2 + NADPH + H+ (R00706, EC 1.2.1.18). Catalysed by malonate-semialdehyde dehydrogenase (acetylating) / methylmalonate-semialdehyde dehydrogenase: aldh6a1, 116057921.

## Heme biosynthesis, bacteria, glutamyl-tRNA => coproporphyrin III => heme (module M00926, partly present)
1) L-Glutamyl-tRNA(Glu) <=> (S)-4-Amino-5-oxopentanoate. Reaction R04109. No gene is listed for this step.
2) (S)-4-Amino-5-oxopentanoate <=> 5-Aminolevulinate. Reaction R02272. No gene is listed for this step.
3) 5-Aminolevulinate <=> Porphobilinogen. Reaction R00036 (alad), as in step 2 of module M00868.
4) Porphobilinogen <=> Hydroxymethylbilane. Reaction R00084 (116038859), as in step 3 of module M00868.
5) Hydroxymethylbilane <=> Uroporphyrinogen III. Reaction R03165 (uros), as in step 4 of module M00868.
6) Uroporphyrinogen III <=> Coproporphyrinogen III. Reaction R03197 (urod), as in step 5 of module M00868.
7) Coproporphyrinogen III <=> Coproporphyrin III. Coproporphyrinogen III + 3 Oxygen <=> Coproporphyrin III + 3 Hydrogen peroxide (R04178, EC 1.3.3.15). Catalysed by protoporphyrinogen/coproporphyrinogen III oxidase: ppox.
8) Coproporphyrin III <=> Fe-coproporphyrin III. Fe-coproporphyrin III + 2 H+ <=> Coproporphyrin III + Fe2+ (R11329, EC 4.99.1.9). Catalysed by protoporphyrin/coproporphyrin ferrochelatase: fech.
9) Fe-coproporphyrin III <=> Heme. Reaction R11522. No gene is listed for this step.

## O-glycan biosynthesis, mucin type core (module M00056, partly present)
1) [Protein]-L-serine + UDP-N-acetyl-D-galactosamine <=> Tn antigen. UDP-N-acetyl-D-galactosamine + [Protein]-L-serine <=> UDP + Tn antigen (R05907, EC 2.4.1.41). Catalysed by polypeptide N-acetylgalactosaminyltransferase: galnt6 (116039290), galnt17 (116039769), galnt7 (116046926), galnt3 (116049002), 116049362, galnt13 (116049390), galnt1 (116049471), galnt9 (116050461), 116053824, 116053832, 116055960, 116056096, galnt14 (116056164), galnt16 (116057502), galnt11 (116057847), 116060101, galnt2 (116060475), galnt4 (116066941), galnt12 (116067006), 116067024, galnt18b (116067725), 118495410.
2) Tn antigen <=> Thomsen-Friedenreich antigen. UDP-D-galactose + Tn antigen <=> UDP + Thomsen-Friedenreich antigen (R05908, EC 2.4.1.122). Catalysed by glycoprotein-N-acetylgalactosamine 3-beta-galactosyltransferase: c1galt1a (116035927), c1galt1la (116039016), c1galt1lb (116065426); C1GALT1-specific chaperone 1: c1galt1c1 (116052576).
3) Thomsen-Friedenreich antigen <=> (Gal)1 (GalNAc)1 (GlcNAc)1 (Ser/Thr)1. UDP-N-acetyl-D-glucosamine + Thomsen-Friedenreich antigen <=> UDP + G00025 (R05912, EC 2.4.1.102). Catalysed by beta-1,3-galactosyl-O-glycosyl-glycoprotein beta-1,6-N-acetylglucosaminyltransferase: 116056910; N-acetylglucosaminyltransferase 3, mucin type: gcnt3 (116038445).
4) From the product of step 1: Tn antigen <=> (GalNAc)1 (GlcNAc)1 (Ser/Thr)1. Reaction R05909. No gene is listed for this step.
5) (GalNAc)1 (GlcNAc)1 (Ser/Thr)1 <=> (GalNAc)1 (GlcNAc)2 (Ser/Thr)1. UDP-N-acetyl-D-glucosamine + G00028 <=> UDP + G00029 (R05915, EC 2.4.1.148). Catalysed by N-acetylglucosaminyltransferase 3, mucin type: gcnt3.
6) From the product of step 1: Tn antigen <=> (GalNAc)1 (GlcNAc)1 (Ser/Thr)1. UDP-N-acetyl-D-glucosamine + Tn antigen <=> UDP + G00031 (R05910, EC 2.4.1.102). Catalysed by beta-1,3-galactosyl-O-glycosyl-glycoprotein beta-1,6-N-acetylglucosaminyltransferase: 116056910.

## NAD biosynthesis, aspartate => quinolinate => NAD (module M00115, partly present)
1) L-Aspartate <=> Iminoaspartate. L-Aspartate + NAD+ <=> Iminoaspartate + NADH + H+ (R07410, EC 1.4.1.21). Catalysed by aspartate dehydrogenase: aspdh (116065198). Alternatively: L-Aspartate + NADP+ <=> Iminoaspartate + NADPH + H+ (R07407, EC 1.4.1.21). Catalysed by aspartate dehydrogenase: aspdh.
2) Iminoaspartate <=> Quinolinate. Reaction R04292. No gene is listed for this step.
3) Quinolinate <=> Nicotinate D-ribonucleotide. Reaction R03348 (116039656), as in step 7 of module M00912.
4) Nicotinate D-ribonucleotide <=> Deamino-NAD+. Reaction R03005 (116037237, nmnat1, nmnat2), as in step 8 of module M00912.
5) Deamino-NAD+ <=> NAD+. Reaction R00257 (nadsyn1), as in step 9 of module M00912.

## Lipoic acid biosynthesis, plants and bacteria, octanoyl-ACP => dihydrolipoyl-E2/H (module M00881, partly present)
1) Octanoyl-[acp] <=> [Lipoyl-carrier protein E2]-N6-octanoyl-L-lysine. Octanoyl-[acp] + Lipoyl-carrier protein E2 <=> [Lipoyl-carrier protein E2]-N6-octanoyl-L-lysine + Acyl-carrier protein (R12427, EC 2.3.1.181). Catalysed by lipoyltransferase 1: lipt1.
2) [Lipoyl-carrier protein E2]-N6-octanoyl-L-lysine <=> Enzyme N6-(dihydrolipoyl)lysine. [Lipoyl-carrier protein E2]-N6-octanoyl-L-lysine + [Fe-S] cluster scaffold protein carrying a [4Fe-4S]2+ cluster + 2 S-Adenosyl-L-methionine + 2 Reduced [2Fe-2S] ferredoxin + 8 H+ <=> Enzyme N6-(dihydrolipoyl)lysine + [Fe-S] cluster scaffold protein + 2 Hydrogen sulfide + 4 Fe2+ + 2 L-Methionine + 2 5'-Deoxyadenosine + 2 Oxidized [2Fe-2S] ferredoxin (R12423, EC 2.8.1.8). Catalysed by lipoyl synthase: lias.
3) From the substrate of step 1: Octanoyl-[acp] <=> [Glycine cleavage system H]-N6-octanoyl-L-lysine. Reaction R12428 (lipt2), as in step 1 of module M00883.
4) [Glycine cleavage system H]-N6-octanoyl-L-lysine <=> Dihydrolipoylprotein. Reaction R12424 (lias), as in step 2 of module M00883.

## Betaine degradation, bacteria, betaine => pyruvate (module M00975, partly present)
1) Betaine <=> N,N-Dimethylglycine. Reaction R13016. No gene is listed for this step.
2) N,N-Dimethylglycine <=> Sarcosine. Reaction R01565 (dmgdh), as in step 2 of module M00974.
3) Sarcosine <=> Glycine. Sarcosine + H2O + Oxygen <=> Glycine + Formaldehyde + Hydrogen peroxide (R00610, EC 1.5.3.1). Catalysed by sarcosine oxidase / L-pipecolate oxidase: pipox (116041160).
4) Glycine <=> L-Serine. Reaction R00945 (116040773, shmt2, shmt1), as in step 1 of module M00141.
5) L-Serine <=> Pyruvate. L-Serine <=> Pyruvate + Ammonia (R00220, EC 4.3.1.17, 4.3.1.19). Catalysed by threonine dehydratase: 116039427; L-serine/L-threonine ammonia-lyase: sdsl (116042531), 116054482.

## C19-Steroid hormone biosynthesis (androgen backdoor pathway), pregnenolone => androsterone => dihydrotestosterone (module M00977, partly present)
1) Pregnenolone <=> 17alpha-Hydroxypregnenolone. Reaction R03783. No gene is listed for this step.
2) 17alpha-Hydroxypregnenolone <=> 17alpha-Hydroxyprogesterone. 17alpha-Hydroxypregnenolone + NAD+ <=> 17alpha-Hydroxyprogesterone + NADH + H+ (R03327, EC 1.1.1.145, 5.3.3.1). Catalysed by 3beta-hydroxy-Delta5-steroid dehydrogenase / steroid Delta-isomerase: hsd3b1.
3) 17alpha-Hydroxyprogesterone <=> 5alpha-Pregnan-17alpha-ol-3,20-dione. 5alpha-Pregnan-17alpha-ol-3,20-dione + NADP+ <=> 17alpha-Hydroxyprogesterone + NADPH + H+ (R13215, EC 1.3.1.22). Catalysed by 3-oxo-5-alpha-steroid 4-dehydrogenase 1: srd5a1.
4) 5alpha-Pregnan-17alpha-ol-3,20-dione <=> 5alpha-Pregnane-3alpha,17alpha-diol-20-one. Reaction R13216 or R13217. No gene is listed for this step.
5) 5alpha-Pregnane-3alpha,17alpha-diol-20-one <=> Androsterone. Reaction R13218. No gene is listed for this step.
6) Androsterone <=> Androstan-3alpha,17beta-diol. Androsterone + NADPH + H+ <=> Androstan-3alpha,17beta-diol + NADP+ (R13219, EC 1.1.1.64). Catalysed by testosterone 17beta-dehydrogenase (NADP+): hsd17b3.
7) Androstan-3alpha,17beta-diol <=> Dihydrotestosterone. Androstan-3alpha,17beta-diol + NAD+ <=> Dihydrotestosterone + NADH + H+ (R04330, EC 1.1.1.-). Catalysed by 11-cis-retinol dehydrogenase / 3alpha-hydroxysteroid dehydrogenase: 116051415, rdh5 (116051418).

## GDP-D-Rha4N biosynthesis, Fru-6P => GDP-D-Rha4N (module M01006, partly present)
1) D-Fructose 6-phosphate <=> D-Mannose 6-phosphate. D-Mannose 6-phosphate <=> D-Fructose 6-phosphate (R00772, EC 5.3.1.8). Catalysed by mannose-6-phosphate isomerase: mpi (116060316).
2) D-Mannose 6-phosphate <=> D-Mannose 1-phosphate. Reaction R01818 (pmm2, pmm1), as in step 2 of module M01015.
3) D-Mannose 1-phosphate <=> GDP-mannose. Reaction R00885 (gmppaa, gmppb), as in step 3 of module M01015.
4) GDP-mannose <=> GDP-4-dehydro-6-deoxy-D-mannose. GDP-mannose <=> GDP-4-dehydro-6-deoxy-D-mannose + H2O (R00888, EC 4.2.1.47). Catalysed by GDPmannose 4,6-dehydratase: gmds (116038156).
5) GDP-4-dehydro-6-deoxy-D-mannose <=> GDP-4-amino-4,6-dideoxy-alpha-D-mannose. Reaction R10460. No gene is listed for this step.

## C21-Steroid hormone biosynthesis, progesterone => corticosterone/aldosterone (module M00108, partly present)
1) Progesterone <=> 11-Deoxycorticosterone. Progesterone + [Reduced NADPH---hemoprotein reductase] + Oxygen <=> 11-Deoxycorticosterone + [Oxidized NADPH---hemoprotein reductase] + H2O (R02213, EC 1.14.14.16). Catalysed by steroid 21-monooxygenase: cyp21a2.
2) 11-Deoxycorticosterone <=> Corticosterone. 11-Deoxycorticosterone + 2 Reduced ferredoxin + Oxygen + 2 H+ <=> Corticosterone + 2 Oxidized ferredoxin + H2O (R03851, EC 1.14.15.4). Catalysed by steroid 11beta-monooxygenase: 116049596.
3) Corticosterone <=> 18-Hydroxycorticosterone. Reaction R03262. No gene is listed for this step.
4) 18-Hydroxycorticosterone <=> Aldosterone. Reaction R03263. No gene is listed for this step.

## Conjugated bile acid biosynthesis, cholate => taurocholate/glycocholate (module M00106, partly present)
1) Cholic acid <=> Choloyl-CoA. Reaction R02794. No gene is listed for this step.
2) Choloyl-CoA <=> Taurocholate. Choloyl-CoA + Taurine <=> CoA + Taurocholate (R03720, EC 2.3.1.65). Catalysed by bile acid-CoA:amino acid N-acyltransferase: 116066678.
3) From the product of step 1: Choloyl-CoA <=> Glycocholate. Choloyl-CoA + Glycine <=> CoA + Glycocholate (R03718, EC 2.3.1.65). Catalysed by bile acid-CoA:amino acid N-acyltransferase: 116066678.
